Pathway: Steroid degradation - Actinobacillus suis H91-0380
KEGG pathway asi00984
Organism: Actinobacillus suis H91-0380 (Prokaryotes > Bacteria > other Gammaproteobacteria > Actinobacillus)
Genes are placed on KEGG's reference pathway by orthology. The organism may not use every step.
Class: Metabolism > Xenobiotics biodegradation and metabolism

Reactions
* 3-[(3aS,4S,5R,7aS)-5-Hydroxy-7a-methyl-1-oxooctahydro-1H-inden-4-yl]-3-oxopropanoyl-CoA => Acetyl-CoA + (3aS,4S,5R,7aS)-5-Hydroxy-7a-methyl-1-oxooctahydro-1H-indene-4-carboxyl-CoA. 3-[(3aS,4S,5R,7aS)-5-Hydroxy-7a-methyl-1-oxooctahydro-1H-inden-4-yl]-3-oxopropanoyl-CoA + CoA <=> (3aS,4S,5R,7aS)-5-Hydroxy-7a-methyl-1-oxooctahydro-1H-indene-4-carboxyl-CoA + Acetyl-CoA (R13479, EC 2.3.1.16). Catalysed by acetyl-CoA acyltransferase: ASU2_05245.
* 9-Carboxy-6-methyl-3,7-dioxononanoyl-CoA => Acetyl-CoA + 7-Carboxy-4-methyl-5-oxoheptanoyl-CoA. 9-Carboxy-6-methyl-3,7-dioxononanoyl-CoA + CoA <=> 7-Carboxy-4-methyl-5-oxoheptanoyl-CoA + Acetyl-CoA (R13483, EC 2.3.1.16). Catalysed by acetyl-CoA acyltransferase: ASU2_05245.
* 3,24-Dioxocholest-4-en-26-oyl-CoA => Propanoyl-CoA + 3-Oxochol-4-en-24-oyl-CoA. 3,24-Dioxocholest-4-en-26-oyl-CoA + CoA <=> 3-Oxochol-4-en-24-oyl-CoA + Propanoyl-CoA (R13467, EC 2.3.1.16). Catalysed by acetyl-CoA acyltransferase: ASU2_05245.
* 3,22-Dioxochol-4-en-24-oyl-CoA => Acetyl-CoA + 3-Oxopregnene-20-carboxyl-CoA. 3,22-Dioxochol-4-en-24-oyl-CoA + CoA <=> 3-Oxopregnene-20-carboxyl-CoA + Acetyl-CoA (R13471, EC 2.3.1.16). Catalysed by acetyl-CoA acyltransferase: ASU2_05245.
